# Biosynthesis of cofactors - Ralstonia wenshanensis (part 1 of 2)
KEGG pathway rwe01240
Organism: Ralstonia wenshanensis (Prokaryotes > Bacteria > Betaproteobacteria > Ralstonia)
The steps and any description are KEGG's general ones. This genome's genes are matched to them by orthology.
Only part of this genome's gene assignments is listed here.
Class: Pathway map

Heme biosynthesis, plants and bacteria, glutamate => heme (module M00121, complete in this genome):
Step 1: L-Glutamate => L-Glutamyl-tRNA(Glu). tRNA(Glu) + L-Glutamate + ATP <=> L-Glutamyl-tRNA(Glu) + Diphosphate + AMP (R05578, EC 6.1.1.17). Catalysed by glutamyl-tRNA synthetase: KOL96_13155.
Step 2: L-Glutamyl-tRNA(Glu) => (S)-4-Amino-5-oxopentanoate. L-Glutamyl-tRNA(Glu) + NADPH + H+ <=> (S)-4-Amino-5-oxopentanoate + tRNA(Glu) + NADP+ (R04109, EC 1.2.1.70). Catalysed by glutamyl-tRNA reductase: hemA (KOL96_21345).
Step 3: (S)-4-Amino-5-oxopentanoate => 5-Aminolevulinate. 5-Aminolevulinate <=> (S)-4-Amino-5-oxopentanoate (R02272, EC 5.4.3.8). Catalysed by glutamate-1-semialdehyde 2,1-aminomutase: hemL (KOL96_11085).
Step 4: 5-Aminolevulinate => Porphobilinogen. 2 5-Aminolevulinate <=> Porphobilinogen + 2 H2O (R00036, EC 4.2.1.24). Catalysed by porphobilinogen synthase: hemB (KOL96_21790).
Step 5: Porphobilinogen => Hydroxymethylbilane. 4 Porphobilinogen + H2O <=> Hydroxymethylbilane + 4 Ammonia (R00084, EC 2.5.1.61). Catalysed by hydroxymethylbilane synthase: hemC (KOL96_18870).
Step 6: Hydroxymethylbilane => Uroporphyrinogen III. Hydroxymethylbilane <=> Uroporphyrinogen III + H2O (R03165, EC 4.2.1.75). Catalysed by uroporphyrinogen III methyltransferase / synthase: hemDX (KOL96_18865).
Step 7: Uroporphyrinogen III => Coproporphyrinogen III. Uroporphyrinogen III <=> Coproporphyrinogen III + 4 CO2 (R03197, EC 4.1.1.37). Catalysed by uroporphyrinogen decarboxylase: hemE (KOL96_23065).
Step 8: Coproporphyrinogen III => Protoporphyrinogen IX. Coproporphyrinogen III + Oxygen <=> Protoporphyrinogen IX + 2 CO2 + 2 H2O (R03220, EC 1.3.3.3). Catalysed by coproporphyrinogen III oxidase: hemF (KOL96_18150). Alternatively: Coproporphyrinogen III + 2 S-Adenosyl-L-methionine <=> Protoporphyrinogen IX + 2 CO2 + 2 L-Methionine + 2 5'-Deoxyadenosine (R06895, EC 1.3.98.3). Catalysed by oxygen-independent coproporphyrinogen III oxidase: hemN (KOL96_22990).
Step 9: Protoporphyrinogen IX => Protoporphyrin. Reaction R03222 or R09489 or R12605.
Step 10: Protoporphyrin => Heme. Protoporphyrin + Fe2+ <=> Heme + 2 H+ (R00310, EC 4.98.1.1). Catalysed by protoporphyrin/coproporphyrin ferrochelatase: hemH (KOL96_20115).

Cobalamin biosynthesis, cobyrinate a,c-diamide => cobalamin (module M00122, complete in this genome):
Step 1: Cob(II)yrinate a,c diamide => Adenosyl cobyrinate a,c diamide. 2 ATP + 2 Cob(II)yrinate a,c diamide + [Reduced NADPH---hemoprotein reductase] <=> 2 Triphosphate + 2 Adenosyl cobyrinate a,c diamide + [Oxidized NADPH---hemoprotein reductase] (R12184, EC 2.5.1.17). Catalysed by cob(I)alamin adenosyltransferase: KOL96_20215; cob(I)alamin adenosyltransferase: cobO (KOL96_19085).
Step 2: Adenosyl cobyrinate a,c diamide => Adenosyl cobyrinate hexaamide. Adenosyl cobyrinate a,c diamide + 4 L-Glutamine + 4 ATP + 4 H2O <=> Adenosyl cobyrinate hexaamide + 4 L-Glutamate + 4 Orthophosphate + 4 ADP (R05225, EC 6.3.5.10). Catalysed by adenosylcobyric acid synthase: KOL96_19045.
Step 3: Adenosyl cobyrinate hexaamide => Adenosyl cobinamide. ATP + Adenosyl cobyrinate hexaamide + (R)-1-Aminopropan-2-ol <=> ADP + Orthophosphate + Adenosyl cobinamide (R07302, EC 6.3.1.10). Catalysed by cobalamin biosynthesis protein CobC: cobD (KOL96_19060); adenosylcobinamide-phosphate synthase: KOL96_12090, KOL96_19055.
Step 4: Adenosyl cobinamide => Adenosyl cobinamide phosphate. Adenosyl cobinamide + ATP <=> Adenosyl cobinamide phosphate + ADP (R05221, EC 2.7.1.156). Catalysed by adenosylcobinamide kinase / adenosylcobinamide-phosphate guanylyltransferase: cobU (KOL96_19050). Alternatively: Adenosyl cobinamide + GTP <=> Adenosyl cobinamide phosphate + GDP (R06558, EC 2.7.1.156). Catalysed by adenosylcobinamide kinase / adenosylcobinamide-phosphate guanylyltransferase: cobU.
- Alternative to steps 3-4: Adenosyl cobyrinate hexaamide => Adenosyl cobinamide phosphate. Adenosyl cobyrinate hexaamide + D-1-Aminopropan-2-ol O-phosphate + ATP <=> Adenosyl cobinamide phosphate + ADP + Orthophosphate (R06529, EC 6.3.1.10). Catalysed by cobalamin biosynthesis protein CobC: cobD; adenosylcobinamide-phosphate synthase: KOL96_12090, KOL96_19055.
Step 5: Adenosyl cobinamide phosphate => Adenosine-GDP-cobinamide. Adenosyl cobinamide phosphate + GTP <=> Adenosine-GDP-cobinamide + Diphosphate (R05222, EC 2.7.7.62). Catalysed by adenosylcobinamide kinase / adenosylcobinamide-phosphate guanylyltransferase: cobU.
Step 6: New starting compound: Dimethylbenzimidazole => N1-(5-Phospho-alpha-D-ribosyl)-5,6-dimethylbenzimidazole. Nicotinate D-ribonucleotide + Dimethylbenzimidazole <=> Nicotinate + N1-(5-Phospho-alpha-D-ribosyl)-5,6-dimethylbenzimidazole + H+ (R04148, EC 2.4.2.21). Catalysed by nicotinate-nucleotide--dimethylbenzimidazole phosphoribosyltransferase: cobT (KOL96_19080).
Step 7: N1-(5-Phospho-alpha-D-ribosyl)-5,6-dimethylbenzimidazole => alpha-Ribazole. N1-(5-Phospho-alpha-D-ribosyl)-5,6-dimethylbenzimidazole + H2O <=> alpha-Ribazole + Orthophosphate (R04594, EC 3.1.3.73). Catalysed by alpha-ribazole phosphatase: cobC (KOL96_19070).
Step 8: Adenosine-GDP-cobinamide + alpha-Ribazole => Cobamide coenzyme. Cobamide coenzyme + GMP <=> Adenosine-GDP-cobinamide + alpha-Ribazole (R05223, EC 2.7.8.26). Catalysed by adenosylcobinamide-GDP ribazoletransferase: KOL96_19075.

Tetrahydrofolate biosynthesis, GTP => THF (module M00126, complete in this genome):
Step 1: GTP => Formamidopyrimidine nucleoside triphosphate. GTP + H2O <=> Formamidopyrimidine nucleoside triphosphate (R00428, EC 3.5.4.16). Catalysed by GTP cyclohydrolase IA: KOL96_07135; GTP cyclohydrolase IB: KOL96_18355.
Step 2: Formamidopyrimidine nucleoside triphosphate => 2,5-Diaminopyrimidine nucleoside triphosphate. Formamidopyrimidine nucleoside triphosphate + H2O <=> 2,5-Diaminopyrimidine nucleoside triphosphate + Formate (R05046, EC 3.5.4.16). Catalysed by GTP cyclohydrolase IA: KOL96_07135; GTP cyclohydrolase IB: KOL96_18355.
Step 3: 2,5-Diaminopyrimidine nucleoside triphosphate <=> 2,5-Diamino-6-(5'-triphosphoryl-3',4'-trihydroxy-2'-oxopentyl)-amino-4-oxopyrimidine (R05048, EC 3.5.4.16). Catalysed by GTP cyclohydrolase IA: KOL96_07135; GTP cyclohydrolase IB: KOL96_18355.
Step 4: 2,5-Diamino-6-(5'-triphosphoryl-3',4'-trihydroxy-2'-oxopentyl)-amino-4-oxopyrimidine => 7,8-Dihydroneopterin 3'-triphosphate. 7,8-Dihydroneopterin 3'-triphosphate + H2O <=> 2,5-Diamino-6-(5'-triphosphoryl-3',4'-trihydroxy-2'-oxopentyl)-amino-4-oxopyrimidine (R04639, EC 3.5.4.16). Catalysed by GTP cyclohydrolase IA: KOL96_07135; GTP cyclohydrolase IB: KOL96_18355.
Step 5: 7,8-Dihydroneopterin 3'-triphosphate => Dihydroneopterin phosphate. 7,8-Dihydroneopterin 3'-triphosphate + H2O <=> Dihydroneopterin phosphate + Diphosphate (R04638, EC 3.6.1.67). Catalysed by dihydroneopterin triphosphate diphosphatase: nudB (KOL96_09790).
Step 6: Dihydroneopterin phosphate => 7,8-Dihydroneopterin. Reaction R04621.
- Alternative to steps 5-6: 7,8-Dihydroneopterin 3'-triphosphate => 7,8-Dihydroneopterin. 7,8-Dihydroneopterin 3'-triphosphate + 3 H2O <=> 7,8-Dihydroneopterin + 3 Orthophosphate (R04620, EC 3.1.3.1). Catalysed by alkaline phosphatase: KOL96_23890, KOL96_23895; alkaline phosphatase D: KOL96_12035.
Step 7: 7,8-Dihydroneopterin => 6-(Hydroxymethyl)-7,8-dihydropterin. 7,8-Dihydroneopterin <=> Glycolaldehyde + 6-(Hydroxymethyl)-7,8-dihydropterin (R03504, EC 4.1.2.25). Catalysed by 7,8-dihydroneopterin aldolase/epimerase/oxygenase: KOL96_08230.
Step 8: 6-(Hydroxymethyl)-7,8-dihydropterin => 6-Hydroxymethyl-7,8-dihydropterin diphosphate. ATP + 6-(Hydroxymethyl)-7,8-dihydropterin <=> AMP + 6-Hydroxymethyl-7,8-dihydropterin diphosphate (R03503, EC 2.7.6.3). Catalysed by 2-amino-4-hydroxy-6-hydroxymethyldihydropteridine diphosphokinase: folK (KOL96_20040).
Step 9: From the product of step 7: 6-(Hydroxymethyl)-7,8-dihydropterin => Dihydropteroate. 6-(Hydroxymethyl)-7,8-dihydropterin + 4-Aminobenzoate <=> Dihydropteroate + H2O (R03066, EC 2.5.1.15). Catalysed by dihydropteroate synthase: folP (KOL96_16525).
Step 10: From the product of step 8: 6-Hydroxymethyl-7,8-dihydropterin diphosphate => Dihydropteroate. 6-Hydroxymethyl-7,8-dihydropterin diphosphate + 4-Aminobenzoate <=> Diphosphate + Dihydropteroate (R03067, EC 2.5.1.15). Catalysed by dihydropteroate synthase: folP.
Step 11: Dihydropteroate => Dihydrofolate. ATP + Dihydropteroate + L-Glutamate <=> ADP + Orthophosphate + Dihydrofolate (R02237, EC 6.3.2.12, 6.3.2.17). Catalysed by dihydrofolate synthase / folylpolyglutamate synthase: folC (KOL96_16940).
Step 12: Dihydrofolate <=> Tetrahydrofolate. Tetrahydrofolate + NAD+ <=> Dihydrofolate + NADH + H+ (R00936, EC 1.5.1.3). Catalysed by dihydrofolate reductase: KOL96_12130. Alternatively: Tetrahydrofolate + NADP+ <=> Dihydrofolate + NADPH + H+ (R00939, EC 1.5.1.3). Catalysed by dihydrofolate reductase: KOL96_12130.

NAD biosynthesis, aspartate => quinolinate => NAD (module M00115, complete in this genome):
Step 1: L-Aspartate => Iminoaspartate. L-Aspartate + Oxygen <=> Iminoaspartate + Hydrogen peroxide (R00481, EC 1.4.3.16). Catalysed by L-aspartate oxidase: nadB (KOL96_19350). Alternatively: L-Aspartate + NAD+ <=> Iminoaspartate + NADH + H+ (R07410, EC 1.4.1.21). Catalysed by aspartate dehydrogenase: KOL96_07580. Alternatively: L-Aspartate + NADP+ <=> Iminoaspartate + NADPH + H+ (R07407, EC 1.4.1.21). Catalysed by aspartate dehydrogenase: KOL96_07580.
Step 2: Iminoaspartate => Quinolinate. Quinolinate + 2 H2O + Orthophosphate <=> Iminoaspartate + Glycerone phosphate (R04292, EC 2.5.1.72). Catalysed by quinolinate synthase: nadA (KOL96_19360).
Step 3: Quinolinate => Nicotinate D-ribonucleotide. Nicotinate D-ribonucleotide + Diphosphate + CO2 <=> Quinolinate + 5-Phospho-alpha-D-ribose 1-diphosphate (R03348, EC 2.4.2.19). Catalysed by nicotinate-nucleotide pyrophosphorylase (carboxylating): KOL96_19355.
Step 4: Nicotinate D-ribonucleotide => Deamino-NAD+. ATP + Nicotinate D-ribonucleotide <=> Diphosphate + Deamino-NAD+ (R03005, EC 2.7.7.18). Catalysed by nicotinate-nucleotide adenylyltransferase: KOL96_18155.
Step 5: Deamino-NAD+ => NAD+. ATP + Deamino-NAD+ + L-Glutamine + H2O <=> AMP + Diphosphate + NAD+ + L-Glutamate (R00257, EC 6.3.5.1). Catalysed by NAD+ synthase (glutamine-hydrolysing): KOL96_18825.

Pyrimidine ribonucleotide biosynthesis, UMP => UDP/UTP,CDP/CTP (module M00052, complete in this genome):
Step 1: UMP <=> UDP. ATP + UMP <=> ADP + UDP (R00158, EC 2.7.4.22). Catalysed by uridylate kinase: pyrH (KOL96_14585).
Step 2: UDP <=> UTP. ATP + UDP <=> ADP + UTP (R00156, EC 2.7.4.6). Catalysed by nucleoside-diphosphate kinase: ndk (KOL96_13335).
Step 3: UTP => CTP. ATP + UTP + Ammonia <=> ADP + Orthophosphate + CTP (R00571, EC 6.3.4.2). Catalysed by CTP synthase: KOL96_12895. Alternatively: ATP + UTP + L-Glutamine + H2O <=> ADP + Orthophosphate + CTP + L-Glutamate (R00573, EC 6.3.4.2). Catalysed by CTP synthase: KOL96_12895.
Step 4: CTP <=> CDP. ATP + CDP <=> ADP + CTP (R00570, EC 2.7.4.6). Catalysed by nucleoside-diphosphate kinase: ndk.

Pantothenate biosynthesis, valine/L-aspartate => pantothenate (module M00119, complete in this genome):
Step 1: L-Valine <=> 3-Methyl-2-oxobutanoic acid. L-Valine + 2-Oxoglutarate <=> 3-Methyl-2-oxobutanoic acid + L-Glutamate (R01214, EC 2.6.1.42). Catalysed by branched-chain amino acid aminotransferase: KOL96_02440.
Step 2: 3-Methyl-2-oxobutanoic acid => 2-Dehydropantoate. 5,10-Methylenetetrahydrofolate + 3-Methyl-2-oxobutanoic acid + H2O <=> Tetrahydrofolate + 2-Dehydropantoate (R01226, EC 2.1.2.11). Catalysed by 3-methyl-2-oxobutanoate hydroxymethyltransferase: panB (KOL96_20050).
Step 3: 2-Dehydropantoate => (R)-Pantoate. (R)-Pantoate + NADP+ <=> 2-Dehydropantoate + NADPH + H+ (R02472, EC 1.1.1.169). Catalysed by 2-dehydropantoate 2-reductase: KOL96_05430, panE (KOL96_08275), KOL96_18185, KOL96_23385.
Step 4: New starting compound: L-Aspartate => beta-Alanine. L-Aspartate <=> beta-Alanine + CO2 (R00489, EC 4.1.1.11). Catalysed by aspartate 1-decarboxylase: KOL96_20435.
Step 5: (R)-Pantoate + beta-Alanine => Pantothenate. ATP + (R)-Pantoate + beta-Alanine <=> AMP + Diphosphate + Pantothenate (R02473, EC 6.3.2.1). Catalysed by pantoate--beta-alanine ligase: panC (KOL96_19035).

Coenzyme A biosynthesis, pantothenate => CoA (module M00120, complete in this genome):
Step 1: Pantothenate => D-4'-Phosphopantothenate. ATP + Pantothenate <=> ADP + D-4'-Phosphopantothenate (R03018, EC 2.7.1.33). Catalysed by type III pantothenate kinase: KOL96_08815.
Step 2: D-4'-Phosphopantothenate => (R)-4'-Phosphopantothenoyl-L-cysteine. CTP + D-4'-Phosphopantothenate + L-Cysteine <=> CMP + Diphosphate + (R)-4'-Phosphopantothenoyl-L-cysteine (R04231, EC 6.3.2.5). Catalysed by phosphopantothenoylcysteine decarboxylase / phosphopantothenate---cysteine ligase: coaBC (KOL96_19425).
Step 3: (R)-4'-Phosphopantothenoyl-L-cysteine => Pantetheine 4'-phosphate. (R)-4'-Phosphopantothenoyl-L-cysteine <=> Pantetheine 4'-phosphate + CO2 (R03269, EC 4.1.1.36). Catalysed by phosphopantothenoylcysteine decarboxylase / phosphopantothenate---cysteine ligase: coaBC.
Step 4: Pantetheine 4'-phosphate => Dephospho-CoA. ATP + Pantetheine 4'-phosphate <=> Diphosphate + Dephospho-CoA (R03035, EC 2.7.7.3). Catalysed by pantetheine-phosphate adenylyltransferase: coaD (KOL96_09405).
Step 5: Dephospho-CoA => CoA. ATP + Dephospho-CoA <=> ADP + CoA (R00130, EC 2.7.1.24). Catalysed by dephospho-CoA kinase: coaE (KOL96_20960).

Biotin biosynthesis, pimeloyl-ACP/CoA => biotin (module M00123, complete in this genome):
Step 1: Pimeloyl-[acyl-carrier protein] => 8-Amino-7-oxononanoate. Pimeloyl-[acyl-carrier protein] + L-Alanine <=> 8-Amino-7-oxononanoate + Acyl-carrier protein + CO2 (R10124, EC 2.3.1.47). Catalysed by 8-amino-7-oxononanoate synthase: bioF (KOL96_15125).
Step 2: New starting compound: Pimeloyl-CoA => 8-Amino-7-oxononanoate. Pimeloyl-CoA + L-Alanine <=> 8-Amino-7-oxononanoate + CoA + CO2 (R03210, EC 2.3.1.47). Catalysed by 8-amino-7-oxononanoate synthase: bioF.
Step 3: 8-Amino-7-oxononanoate => 7,8-Diaminononanoate. S-Adenosyl-L-methionine + 8-Amino-7-oxononanoate <=> S-Adenosyl-4-methylthio-2-oxobutanoate + 7,8-Diaminononanoate (R03231, EC 2.6.1.62). Catalysed by adenosylmethionine---8-amino-7-oxononanoate aminotransferase: bioA (KOL96_15120).
Step 4: 7,8-Diaminononanoate => Dethiobiotin. ATP + 7,8-Diaminononanoate + CO2 <=> ADP + Orthophosphate + Dethiobiotin (R03182, EC 6.3.3.3). Catalysed by dethiobiotin synthetase: bioD (KOL96_15130).
Step 5: Dethiobiotin => Biotin. Dethiobiotin + Sulfur donor + 2 S-Adenosyl-L-methionine + 2 e- + 2 H+ <=> Biotin + 2 L-Methionine + 2 5'-Deoxyadenosine (R01078, EC 2.8.1.6). Catalysed by biotin synthase: bioB (KOL96_08570).

Molybdenum cofactor biosynthesis, GTP => molybdenum cofactor (module M00880, complete in this genome):
Step 1: GTP => (8S)-3',8-Cyclo-7,8-dihydroguanosine 5'-triphosphate. GTP + S-Adenosyl-L-methionine + Reduced acceptor <=> (8S)-3',8-Cyclo-7,8-dihydroguanosine 5'-triphosphate + 5'-Deoxyadenosine + L-Methionine + Acceptor (R09394, EC 4.1.99.22). Catalysed by GTP 3',8-cyclase: moaA (KOL96_12550).
Step 2: (8S)-3',8-Cyclo-7,8-dihydroguanosine 5'-triphosphate => Precursor Z. (8S)-3',8-Cyclo-7,8-dihydroguanosine 5'-triphosphate + H2O <=> Precursor Z + Diphosphate (R11372, EC 4.6.1.17). Catalysed by cyclic pyranopterin monophosphate synthase: moaC (KOL96_10480).
Step 3: Precursor Z => Molybdopterin. Precursor Z + 2 Thiocarboxy-[sulfur-carrier protein] <=> Molybdopterin + 2 Sulfur-carrier protein (R09395, EC 2.8.1.12). Catalysed by molybdopterin synthase catalytic subunit: KOL96_14205.
Step 4: Molybdopterin => Adenylated molybdopterin. ATP + Molybdopterin <=> Diphosphate + Adenylated molybdopterin (R09726, EC 2.7.7.75). Catalysed by molybdopterin adenylyltransferase: mog (KOL96_12115).
Step 5: Adenylated molybdopterin => Molybdoenzyme molybdenum cofactor. Adenylated molybdopterin + Molybdate <=> Molybdoenzyme molybdenum cofactor + AMP + H2O (R09735, EC 2.10.1.1). Catalysed by molybdopterin molybdotransferase: KOL96_12540, KOL96_14195.

Adenine ribonucleotide biosynthesis, IMP => ADP,ATP (module M00049, complete in this genome):
Step 1: IMP => N6-(1,2-Dicarboxyethyl)-AMP. GTP + IMP + L-Aspartate <=> GDP + Orthophosphate + N6-(1,2-Dicarboxyethyl)-AMP (R01135, EC 6.3.4.4). Catalysed by adenylosuccinate synthase: KOL96_13410.
Step 2: N6-(1,2-Dicarboxyethyl)-AMP => AMP. N6-(1,2-Dicarboxyethyl)-AMP <=> Fumarate + AMP (R01083, EC 4.3.2.2). Catalysed by adenylosuccinate lyase: purB (KOL96_20405).
Step 3: AMP => ADP. ATP + AMP <=> 2 ADP (R00127, EC 2.7.4.3). Catalysed by adenylate kinase: adk (KOL96_19770).
Step 4: ADP => ATP. ATP + NDP <=> ADP + Nucleoside triphosphate (R00331, EC 2.7.4.6). Catalysed by nucleoside-diphosphate kinase: ndk.

Lipoic acid biosynthesis, plants and bacteria, octanoyl-ACP => dihydrolipoyl-E2/H (module M00881, complete in this genome):
Step 1: Octanoyl-[acp] => [Lipoyl-carrier protein E2]-N6-octanoyl-L-lysine. Octanoyl-[acp] + Lipoyl-carrier protein E2 <=> [Lipoyl-carrier protein E2]-N6-octanoyl-L-lysine + Acyl-carrier protein (R12427, EC 2.3.1.181). Catalysed by lipoyl(octanoyl) transferase: lipB (KOL96_08910).
Step 2: [Lipoyl-carrier protein E2]-N6-octanoyl-L-lysine => Enzyme N6-(dihydrolipoyl)lysine. [Lipoyl-carrier protein E2]-N6-octanoyl-L-lysine + [Fe-S] cluster scaffold protein carrying a [4Fe-4S]2+ cluster + 2 S-Adenosyl-L-methionine + 2 Reduced [2Fe-2S] ferredoxin + 8 H+ <=> Enzyme N6-(dihydrolipoyl)lysine + [Fe-S] cluster scaffold protein + 2 Hydrogen sulfide + 4 Fe2+ + 2 L-Methionine + 2 5'-Deoxyadenosine + 2 Oxidized [2Fe-2S] ferredoxin (R12423, EC 2.8.1.8). Catalysed by lipoyl synthase: lipA (KOL96_08905).
Step 3: From the substrate of step 1: Octanoyl-[acp] => [Glycine cleavage system H]-N6-octanoyl-L-lysine. Octanoyl-[acp] + Glycine cleavage system H <=> [Glycine cleavage system H]-N6-octanoyl-L-lysine + Acyl-carrier protein (R12428, EC 2.3.1.181). Catalysed by lipoyl(octanoyl) transferase: lipB.
Step 4: [Glycine cleavage system H]-N6-octanoyl-L-lysine => Dihydrolipoylprotein. [Glycine cleavage system H]-N6-octanoyl-L-lysine + [Fe-S] cluster scaffold protein carrying a [4Fe-4S]2+ cluster + 2 S-Adenosyl-L-methionine + 2 Reduced [2Fe-2S] ferredoxin + 8 H+ <=> Dihydrolipoylprotein + [Fe-S] cluster scaffold protein + 2 Hydrogen sulfide + 4 Fe2+ + 2 L-Methionine + 2 5'-Deoxyadenosine + 2 Oxidized [2Fe-2S] ferredoxin (R12424, EC 2.8.1.8). Catalysed by lipoyl synthase: lipA.

Glutathione biosynthesis, glutamate => glutathione (module M00118, complete in this genome):
Step 1: L-Glutamate => gamma-L-Glutamyl-L-cysteine. ATP + L-Glutamate + L-Cysteine <=> ADP + Orthophosphate + gamma-L-Glutamyl-L-cysteine (R00894, EC 6.3.2.2). Catalysed by glutamate---cysteine ligase: gshA (KOL96_09165).
Step 2: gamma-L-Glutamyl-L-cysteine => Glutathione. ATP + gamma-L-Glutamyl-L-cysteine + Glycine <=> ADP + Orthophosphate + Glutathione (R00497, EC 6.3.2.3). Catalysed by glutathione synthase: gshB (KOL96_09170).

Pimeloyl-ACP biosynthesis, BioC-BioH pathway, malonyl-ACP => pimeloyl-ACP (module M00572, partly present):
Step 1: Malonyl-[acyl-carrier protein] => Malonyl-[acp] methyl ester. S-Adenosyl-L-methionine + Malonyl-[acyl-carrier protein] <=> S-Adenosyl-L-homocysteine + Malonyl-[acp] methyl ester (R09543, EC 2.1.1.197). Catalysed by malonyl-CoA O-methyltransferase: KOL96_09245.
Step 2: Malonyl-[acp] methyl ester => 3-Ketoglutaryl-[acp] methyl ester. Malonyl-[acp] methyl ester + Malonyl-[acyl-carrier protein] <=> 3-Ketoglutaryl-[acp] methyl ester + CO2 + Acyl-carrier protein (R10115, EC 2.3.1.179, 2.3.1.41). Catalysed by 3-oxoacyl-[acyl-carrier-protein] synthase I: KOL96_09590; 3-oxoacyl-[acyl-carrier-protein] synthase II: fabF (KOL96_12630).
Step 3: 3-Ketoglutaryl-[acp] methyl ester => 3-Hydroxyglutaryl-[acp] methyl ester. 3-Ketoglutaryl-[acp] methyl ester + NADPH + H+ <=> 3-Hydroxyglutaryl-[acp] methyl ester + NADP+ (R10116, EC 1.1.1.100). Catalysed by 3-oxoacyl-[acyl-carrier protein] reductase: KOL96_05630, KOL96_05930, KOL96_10160, fabG (KOL96_12620), KOL96_18115, KOL96_18850.
Step 4: 3-Hydroxyglutaryl-[acp] methyl ester => Enoylglutaryl-[acp] methyl ester. 3-Hydroxyglutaryl-[acp] methyl ester <=> Enoylglutaryl-[acp] methyl ester + H2O (R10117, EC 4.2.1.59). Catalysed by 3-hydroxyacyl-[acyl-carrier-protein] dehydratase: fabZ (KOL96_14630).
Step 5: Enoylglutaryl-[acp] methyl ester => Glutaryl-[acp] methyl ester. Enoylglutaryl-[acp] methyl ester + NADPH + H+ <=> Glutaryl-[acp] methyl ester + NADP+ (R10118, EC 1.3.1.10). Catalysed by enoyl-[acyl-carrier protein] reductase I: fabI (KOL96_13120).
Step 6: Glutaryl-[acp] methyl ester => 3-Ketopimeloyl-[acp] methyl ester. Glutaryl-[acp] methyl ester + Malonyl-[acyl-carrier protein] <=> 3-Ketopimeloyl-[acp] methyl ester + CO2 + Acyl-carrier protein (R10119, EC 2.3.1.179, 2.3.1.41). Catalysed by 3-oxoacyl-[acyl-carrier-protein] synthase I: KOL96_09590; 3-oxoacyl-[acyl-carrier-protein] synthase II: fabF.
Step 7: 3-Ketopimeloyl-[acp] methyl ester => 3-Hydroxypimeloyl-[acp] methyl ester. 3-Ketopimeloyl-[acp] methyl ester + NADPH + H+ <=> 3-Hydroxypimeloyl-[acp] methyl ester + NADP+ (R10120, EC 1.1.1.100). Catalysed by 3-oxoacyl-[acyl-carrier protein] reductase: KOL96_05630, KOL96_05930, KOL96_10160, fabG, KOL96_18115, KOL96_18850.
Step 8: 3-Hydroxypimeloyl-[acp] methyl ester => Enoylpimeloyl-[acp] methyl ester. 3-Hydroxypimeloyl-[acp] methyl ester <=> Enoylpimeloyl-[acp] methyl ester + H2O (R10121, EC 4.2.1.59). Catalysed by 3-hydroxyacyl-[acyl-carrier-protein] dehydratase: fabZ.
Step 9: Enoylpimeloyl-[acp] methyl ester => Pimeloyl-[acyl-carrier protein] methyl ester. Enoylpimeloyl-[acp] methyl ester + NADPH + H+ <=> Pimeloyl-[acyl-carrier protein] methyl ester + NADP+ (R10122, EC 1.3.1.10). Catalysed by enoyl-[acyl-carrier protein] reductase I: fabI.
